Pathway: Degradation of aromatic compounds - Lagopus muta (rock ptarmigan)
KEGG pathway lmut01220
Organism: Lagopus muta (rock ptarmigan) (Eukaryotes > Animals > Birds > Galliformes)
Derived from the reference map by orthology, which does not show that the pathway is active here.
Class: Pathway map

Reactions
epsilon-Caprolactone => 6-Hydroxyhexanoic acid. epsilon-Caprolactone + H2O <=> 6-Hydroxyhexanoic acid (R03751, EC 3.1.1.17). Catalysed by gluconolactonase: 125688416, 125688417.
6-Hydroxyhexanoic acid => Adipate semialdehyde. 6-Hydroxyhexanoic acid + NADP+ <=> Adipate semialdehyde + NADPH + H+ (R05231, EC 1.1.1.2). Catalysed by alcohol dehydrogenase (NADP+): AKR1A1 (125693288).
1-Hydroxymethylnaphthalene => 1-Naphthaldehyde. 1-Hydroxymethylnaphthalene + NAD+ <=> 1-Naphthaldehyde + NADH + H+ (R06917, EC 1.1.1.1). Catalysed by S-(hydroxymethyl)glutathione dehydrogenase / alcohol dehydrogenase: 125691662.
(2-Naphthyl)methanol => 2-Naphthaldehyde. (2-Naphthyl)methanol + NAD+ <=> 2-Naphthaldehyde + NADH + H+ (R06927, EC 1.1.1.1). Catalysed by S-(hydroxymethyl)glutathione dehydrogenase / alcohol dehydrogenase: 125691662.
